Fatty acid metabolism - Hydrogenophaga sp. ANAO-22
KEGG pathway hyda01212
Organism: Hydrogenophaga sp. ANAO-22 (Prokaryotes > Bacteria > Betaproteobacteria > Hydrogenophaga)
Derived from the reference map by orthology, which does not show that the pathway is active here.
Class: Pathway map

## Fatty acid biosynthesis, elongation (module M00083, complete in this genome)
(1) Acetyl-[acyl-carrier protein] + Malonyl-[acyl-carrier protein] => Acetoacetyl-[acp]. Acetyl-[acyl-carrier protein] + Malonyl-[acyl-carrier protein] <=> Acetoacetyl-[acp] + CO2 + Acyl-carrier protein (R04355, EC 2.3.1.179, 2.3.1.41). Catalysed by 3-oxoacyl-[acyl-carrier-protein] synthase I: ABSY19_11840; 3-oxoacyl-[acyl-carrier-protein] synthase II: ABSY19_11900, fabF (ABSY19_22065).
(2) Acetoacetyl-[acp] => (3R)-3-Hydroxybutanoyl-[acyl-carrier protein]. (3R)-3-Hydroxybutanoyl-[acyl-carrier protein] + NADP+ <=> Acetoacetyl-[acp] + NADPH + H+ (R04533, EC 1.1.1.100). Catalysed by 3-oxoacyl-[acyl-carrier protein] reductase: fabG (ABSY19_01240), ABSY19_04315, ABSY19_05050, fabG (ABSY19_07960), ABSY19_09885, ABSY19_11530, fabG (ABSY19_11825), ABSY19_16260, ABSY19_19755, ABSY19_21090, ABSY19_21455, fabG (ABSY19_22055), ABSY19_22480, ABSY19_23400, ABSY19_24280.
(3) (3R)-3-Hydroxybutanoyl-[acyl-carrier protein] => But-2-enoyl-[acyl-carrier protein]. (3R)-3-Hydroxybutanoyl-[acyl-carrier protein] <=> But-2-enoyl-[acyl-carrier protein] + H2O (R04428, EC 4.2.1.59). Catalysed by 3-hydroxyacyl-[acyl-carrier-protein] dehydratase: fabZ (ABSY19_01640).
(4) But-2-enoyl-[acyl-carrier protein] => Butyryl-[acp]. Butyryl-[acp] + NAD+ <=> But-2-enoyl-[acyl-carrier protein] + NADH + H+ (R04429, EC 1.3.1.9). Catalysed by enoyl-[acyl-carrier protein] reductase I: fabI (ABSY19_27335). Alternatively: Butyryl-[acp] + NADP+ <=> But-2-enoyl-[acyl-carrier protein] + NADPH + H+ (R04430, EC 1.3.1.10). Catalysed by enoyl-[acyl-carrier protein] reductase I: fabI.
(5) Butyryl-[acp] + Malonyl-[acyl-carrier protein] => 3-Oxohexanoyl-[acp]. Butyryl-[acp] + Malonyl-[acyl-carrier protein] <=> 3-Oxohexanoyl-[acp] + CO2 + Acyl-carrier protein (R04952, EC 2.3.1.179, 2.3.1.41). Catalysed by 3-oxoacyl-[acyl-carrier-protein] synthase I: ABSY19_11840; 3-oxoacyl-[acyl-carrier-protein] synthase II: ABSY19_11900, fabF.
(6) 3-Oxohexanoyl-[acp] => (3R)-3-Hydroxyhexanoyl-[acyl-carrier protein]. (3R)-3-Hydroxyhexanoyl-[acyl-carrier protein] + NADP+ <=> 3-Oxohexanoyl-[acp] + NADPH + H+ (R04953, EC 1.1.1.100). Catalysed by 3-oxoacyl-[acyl-carrier protein] reductase: fabG, ABSY19_04315, ABSY19_05050, ABSY19_09885, ABSY19_11530, ABSY19_16260, ABSY19_19755, ABSY19_21090, ABSY19_21455, ABSY19_22480, ABSY19_23400, ABSY19_24280.
(7) (3R)-3-Hydroxyhexanoyl-[acyl-carrier protein] => trans-Hex-2-enoyl-[acp]. (3R)-3-Hydroxyhexanoyl-[acyl-carrier protein] <=> trans-Hex-2-enoyl-[acp] + H2O (R04954, EC 4.2.1.59). Catalysed by 3-hydroxyacyl-[acyl-carrier-protein] dehydratase: fabZ.
(8) trans-Hex-2-enoyl-[acp] => Hexanoyl-[acp]. Hexanoyl-[acp] + NAD+ <=> trans-Hex-2-enoyl-[acp] + NADH + H+ (R04955, EC 1.3.1.9). Catalysed by enoyl-[acyl-carrier protein] reductase I: fabI. Alternatively: Hexanoyl-[acp] + NADP+ <=> trans-Hex-2-enoyl-[acp] + NADPH + H+ (R04956, EC 1.3.1.10). Catalysed by enoyl-[acyl-carrier protein] reductase I: fabI.
(9) Hexanoyl-[acp] + Malonyl-[acyl-carrier protein] => 3-Oxooctanoyl-[acp]. Hexanoyl-[acp] + Malonyl-[acyl-carrier protein] <=> 3-Oxooctanoyl-[acp] + CO2 + Acyl-carrier protein (R04957, EC 2.3.1.179, 2.3.1.41). Catalysed by 3-oxoacyl-[acyl-carrier-protein] synthase I: ABSY19_11840; 3-oxoacyl-[acyl-carrier-protein] synthase II: ABSY19_11900, fabF.
(10) 3-Oxooctanoyl-[acp] => (3R)-3-Hydroxyoctanoyl-[acyl-carrier protein]. (3R)-3-Hydroxyoctanoyl-[acyl-carrier protein] + NADP+ <=> 3-Oxooctanoyl-[acp] + NADPH + H+ (R04536, EC 1.1.1.100). Catalysed by 3-oxoacyl-[acyl-carrier protein] reductase: fabG, ABSY19_04315, ABSY19_05050, ABSY19_09885, ABSY19_11530, ABSY19_16260, ABSY19_19755, ABSY19_21090, ABSY19_21455, ABSY19_22480, ABSY19_23400, ABSY19_24280.
(11) (3R)-3-Hydroxyoctanoyl-[acyl-carrier protein] => trans-Oct-2-enoyl-[acp]. (3R)-3-Hydroxyoctanoyl-[acyl-carrier protein] <=> trans-Oct-2-enoyl-[acp] + H2O (R04537, EC 4.2.1.59). Catalysed by 3-hydroxyacyl-[acyl-carrier-protein] dehydratase: fabZ.
(12) trans-Oct-2-enoyl-[acp] => Octanoyl-[acp]. Octanoyl-[acp] + NAD+ <=> trans-Oct-2-enoyl-[acp] + NADH + H+ (R04958, EC 1.3.1.9). Catalysed by enoyl-[acyl-carrier protein] reductase I: fabI. Alternatively: Octanoyl-[acp] + NADP+ <=> trans-Oct-2-enoyl-[acp] + NADPH + H+ (R04959, EC 1.3.1.10). Catalysed by enoyl-[acyl-carrier protein] reductase I: fabI.
(13) Octanoyl-[acp] + Malonyl-[acyl-carrier protein] => 3-Oxodecanoyl-[acp]. Octanoyl-[acp] + Malonyl-[acyl-carrier protein] <=> 3-Oxodecanoyl-[acp] + CO2 + Acyl-carrier protein (R04960, EC 2.3.1.179, 2.3.1.41). Catalysed by 3-oxoacyl-[acyl-carrier-protein] synthase I: ABSY19_11840; 3-oxoacyl-[acyl-carrier-protein] synthase II: ABSY19_11900, fabF.
(14) 3-Oxodecanoyl-[acp] => (3R)-3-Hydroxydecanoyl-[acyl-carrier protein]. (3R)-3-Hydroxydecanoyl-[acyl-carrier protein] + NADP+ <=> 3-Oxodecanoyl-[acp] + NADPH (R04534, EC 1.1.1.100). Catalysed by 3-oxoacyl-[acyl-carrier protein] reductase: fabG, ABSY19_04315, ABSY19_05050, ABSY19_09885, ABSY19_11530, ABSY19_16260, ABSY19_19755, ABSY19_21090, ABSY19_21455, ABSY19_22480, ABSY19_23400, ABSY19_24280.
(15) (3R)-3-Hydroxydecanoyl-[acyl-carrier protein] => trans-Dec-2-enoyl-[acp]. (3R)-3-Hydroxydecanoyl-[acyl-carrier protein] <=> trans-Dec-2-enoyl-[acp] + H2O (R04535, EC 4.2.1.59). Catalysed by 3-hydroxyacyl-[acyl-carrier-protein] dehydratase: fabZ.
(16) trans-Dec-2-enoyl-[acp] => Decanoyl-[acp]. Decanoyl-[acp] + NAD+ <=> trans-Dec-2-enoyl-[acp] + NADH + H+ (R04961, EC 1.3.1.9). Catalysed by enoyl-[acyl-carrier protein] reductase I: fabI. Alternatively: Decanoyl-[acp] + NADP+ <=> trans-Dec-2-enoyl-[acp] + NADPH + H+ (R04962, EC 1.3.1.10). Catalysed by enoyl-[acyl-carrier protein] reductase I: fabI.
(17) Decanoyl-[acp] + Malonyl-[acyl-carrier protein] => 3-Oxododecanoyl-[acp]. Decanoyl-[acp] + Malonyl-[acyl-carrier protein] <=> 3-Oxododecanoyl-[acp] + CO2 + Acyl-carrier protein (R04963, EC 2.3.1.179, 2.3.1.41). Catalysed by 3-oxoacyl-[acyl-carrier-protein] synthase I: ABSY19_11840; 3-oxoacyl-[acyl-carrier-protein] synthase II: ABSY19_11900, fabF.
(18) 3-Oxododecanoyl-[acp] => (3R)-3-Hydroxydodecanoyl-[acyl-carrier protein]. (3R)-3-Hydroxydodecanoyl-[acyl-carrier protein] + NADP+ <=> 3-Oxododecanoyl-[acp] + NADPH + H+ (R04964, EC 1.1.1.100). Catalysed by 3-oxoacyl-[acyl-carrier protein] reductase: fabG, ABSY19_04315, ABSY19_05050, ABSY19_09885, ABSY19_11530, ABSY19_16260, ABSY19_19755, ABSY19_21090, ABSY19_21455, ABSY19_22480, ABSY19_23400, ABSY19_24280.
(19) (3R)-3-Hydroxydodecanoyl-[acyl-carrier protein] => trans-Dodec-2-enoyl-[acp]. (3R)-3-Hydroxydodecanoyl-[acyl-carrier protein] <=> trans-Dodec-2-enoyl-[acp] + H2O (R04965, EC 4.2.1.59). Catalysed by 3-hydroxyacyl-[acyl-carrier-protein] dehydratase: fabZ.
(20) trans-Dodec-2-enoyl-[acp] => Dodecanoyl-[acyl-carrier protein]. Dodecanoyl-[acyl-carrier protein] + NAD+ <=> trans-Dodec-2-enoyl-[acp] + NADH + H+ (R04724, EC 1.3.1.9). Catalysed by enoyl-[acyl-carrier protein] reductase I: fabI. Alternatively: Dodecanoyl-[acyl-carrier protein] + NADP+ <=> trans-Dodec-2-enoyl-[acp] + NADPH + H+ (R04725, EC 1.3.1.10). Catalysed by enoyl-[acyl-carrier protein] reductase I: fabI.
(21) Dodecanoyl-[acyl-carrier protein] + Malonyl-[acyl-carrier protein] => 3-Oxotetradecanoyl-[acp]. Dodecanoyl-[acyl-carrier protein] + Malonyl-[acyl-carrier protein] <=> 3-Oxotetradecanoyl-[acp] + CO2 + Acyl-carrier protein (R04726, EC 2.3.1.179, 2.3.1.41). Catalysed by 3-oxoacyl-[acyl-carrier-protein] synthase I: ABSY19_11840; 3-oxoacyl-[acyl-carrier-protein] synthase II: ABSY19_11900, fabF.
(22) 3-Oxotetradecanoyl-[acp] => (3R)-3-Hydroxytetradecanoyl-[acyl-carrier protein]. (3R)-3-Hydroxytetradecanoyl-[acyl-carrier protein] + NADP+ <=> 3-Oxotetradecanoyl-[acp] + NADPH + H+ (R04566, EC 1.1.1.100). Catalysed by 3-oxoacyl-[acyl-carrier protein] reductase: fabG, ABSY19_04315, ABSY19_05050, ABSY19_09885, ABSY19_11530, ABSY19_16260, ABSY19_19755, ABSY19_21090, ABSY19_21455, ABSY19_22480, ABSY19_23400, ABSY19_24280.
(23) (3R)-3-Hydroxytetradecanoyl-[acyl-carrier protein] => trans-Tetradec-2-enoyl-[acp]. (3R)-3-Hydroxytetradecanoyl-[acyl-carrier protein] <=> trans-Tetradec-2-enoyl-[acp] + H2O (R04568, EC 4.2.1.59). Catalysed by 3-hydroxyacyl-[acyl-carrier-protein] dehydratase: fabZ.
(24) trans-Tetradec-2-enoyl-[acp] => Tetradecanoyl-[acp]. Tetradecanoyl-[acp] + NAD+ <=> trans-Tetradec-2-enoyl-[acp] + NADH + H+ (R04966, EC 1.3.1.9). Catalysed by enoyl-[acyl-carrier protein] reductase I: fabI. Alternatively: Tetradecanoyl-[acp] + NADP+ <=> trans-Tetradec-2-enoyl-[acp] + NADPH + H+ (R04967, EC 1.3.1.10). Catalysed by enoyl-[acyl-carrier protein] reductase I: fabI.
(25) Tetradecanoyl-[acp] + Malonyl-[acyl-carrier protein] => 3-Oxohexadecanoyl-[acp]. Tetradecanoyl-[acp] + Malonyl-[acyl-carrier protein] <=> 3-Oxohexadecanoyl-[acp] + CO2 + Acyl-carrier protein (R04968, EC 2.3.1.179, 2.3.1.41). Catalysed by 3-oxoacyl-[acyl-carrier-protein] synthase I: ABSY19_11840; 3-oxoacyl-[acyl-carrier-protein] synthase II: ABSY19_11900, fabF.
(26) 3-Oxohexadecanoyl-[acp] => (3R)-3-Hydroxypalmitoyl-[acyl-carrier protein]. (3R)-3-Hydroxypalmitoyl-[acyl-carrier protein] + NADP+ <=> 3-Oxohexadecanoyl-[acp] + NADPH + H+ (R04543, EC 1.1.1.100). Catalysed by 3-oxoacyl-[acyl-carrier protein] reductase: fabG, ABSY19_04315, ABSY19_05050, ABSY19_09885, ABSY19_11530, ABSY19_16260, ABSY19_19755, ABSY19_21090, ABSY19_21455, ABSY19_22480, ABSY19_23400, ABSY19_24280.
(27) (3R)-3-Hydroxypalmitoyl-[acyl-carrier protein] => trans-Hexadec-2-enoyl-[acp]. (3R)-3-Hydroxypalmitoyl-[acyl-carrier protein] <=> trans-Hexadec-2-enoyl-[acp] + H2O (R04544, EC 4.2.1.59). Catalysed by 3-hydroxyacyl-[acyl-carrier-protein] dehydratase: fabZ.
(28) trans-Hexadec-2-enoyl-[acp] => Hexadecanoyl-[acp]. Hexadecanoyl-[acp] + NAD+ <=> trans-Hexadec-2-enoyl-[acp] + NADH + H+ (R04969, EC 1.3.1.9). Catalysed by enoyl-[acyl-carrier protein] reductase I: fabI. Alternatively: Hexadecanoyl-[acp] + NADP+ <=> trans-Hexadec-2-enoyl-[acp] + NADPH + H+ (R04970, EC 1.3.1.10). Catalysed by enoyl-[acyl-carrier protein] reductase I: fabI.

## beta-Oxidation (module M00087, complete in this genome)
(1) Palmitoyl-CoA => trans-Hexadec-2-enoyl-CoA. Palmitoyl-CoA + FAD <=> trans-Hexadec-2-enoyl-CoA + FADH2 (R01279, EC 1.3.8.7, 1.3.8.8). Catalysed by acyl-CoA dehydrogenase: ABSY19_00235, ABSY19_10820, ABSY19_12240, ABSY19_17455, ABSY19_18330, ABSY19_20855, ABSY19_20860, ABSY19_20930, ABSY19_21020, ABSY19_21065, ABSY19_21315, ABSY19_21355, ABSY19_21415, ABSY19_21475, ABSY19_22475, ABSY19_23370, ABSY19_27675; long-chain-acyl-CoA dehydrogenase: ABSY19_00285, ABSY19_01225, ABSY19_20885.
(2) trans-Hexadec-2-enoyl-CoA <=> (S)-3-Hydroxyhexadecanoyl-CoA. (S)-3-Hydroxyhexadecanoyl-CoA <=> trans-Hexadec-2-enoyl-CoA + H2O (R04738, EC 4.2.1.17). Catalysed by enoyl-CoA hydratase: ABSY19_00445, ABSY19_12195, ABSY19_17970, ABSY19_18980; 3-hydroxyacyl-CoA dehydrogenase / enoyl-CoA hydratase / 3-hydroxybutyryl-CoA epimerase: ABSY19_00250, ABSY19_01235, ABSY19_20875.
(3) (S)-3-Hydroxyhexadecanoyl-CoA <=> 3-Oxopalmitoyl-CoA. (S)-3-Hydroxyhexadecanoyl-CoA + NAD+ <=> 3-Oxopalmitoyl-CoA + NADH + H+ (R04737, EC 1.1.1.35). Catalysed by 3-hydroxyacyl-CoA dehydrogenase / enoyl-CoA hydratase / 3-hydroxybutyryl-CoA epimerase: ABSY19_00250, ABSY19_01235, ABSY19_20875; 3-hydroxyacyl-CoA dehydrogenase: ABSY19_17890, ABSY19_28100.
(4) 3-Oxopalmitoyl-CoA <=> Tetradecanoyl-CoA + Acetyl-CoA. Tetradecanoyl-CoA + Acetyl-CoA <=> CoA + 3-Oxopalmitoyl-CoA (R03991, EC 2.3.1.16). Catalysed by acetyl-CoA acyltransferase: ABSY19_17895, ABSY19_23355, ABSY19_28105.
(5) Tetradecanoyl-CoA => trans-Tetradec-2-enoyl-CoA. Tetradecanoyl-CoA + FAD <=> trans-Tetradec-2-enoyl-CoA + FADH2 (R03990, EC 1.3.8.7, 1.3.8.8). Catalysed by acyl-CoA dehydrogenase: ABSY19_00235, ABSY19_10820, ABSY19_12240, ABSY19_17455, ABSY19_18330, ABSY19_20855, ABSY19_20860, ABSY19_20930, ABSY19_21020, ABSY19_21065, ABSY19_21315, ABSY19_21355, ABSY19_21415, ABSY19_21475, ABSY19_22475, ABSY19_23370, ABSY19_27675; long-chain-acyl-CoA dehydrogenase: ABSY19_00285, ABSY19_01225, ABSY19_20885.
(6) trans-Tetradec-2-enoyl-CoA <=> (S)-3-Hydroxytetradecanoyl-CoA. (S)-3-Hydroxytetradecanoyl-CoA <=> trans-Tetradec-2-enoyl-CoA + H2O (R04740, EC 4.2.1.17). Catalysed by enoyl-CoA hydratase: ABSY19_00445, ABSY19_12195, ABSY19_17970, ABSY19_18980; 3-hydroxyacyl-CoA dehydrogenase / enoyl-CoA hydratase / 3-hydroxybutyryl-CoA epimerase: ABSY19_00250, ABSY19_01235, ABSY19_20875.
(7) (S)-3-Hydroxytetradecanoyl-CoA <=> 3-Oxotetradecanoyl-CoA. (S)-3-Hydroxytetradecanoyl-CoA + NAD+ <=> 3-Oxotetradecanoyl-CoA + NADH (R04739, EC 1.1.1.35). Catalysed by 3-hydroxyacyl-CoA dehydrogenase / enoyl-CoA hydratase / 3-hydroxybutyryl-CoA epimerase: ABSY19_00250, ABSY19_01235, ABSY19_20875; 3-hydroxyacyl-CoA dehydrogenase: ABSY19_17890, ABSY19_28100.
(8) 3-Oxotetradecanoyl-CoA <=> Lauroyl-CoA + Acetyl-CoA. Lauroyl-CoA + Acetyl-CoA <=> CoA + 3-Oxotetradecanoyl-CoA (R03858, EC 2.3.1.16). Catalysed by acetyl-CoA acyltransferase: ABSY19_17895, ABSY19_23355, ABSY19_28105.
(9) Lauroyl-CoA => 2-trans-Dodecenoyl-CoA. Lauroyl-CoA + FAD <=> 2-trans-Dodecenoyl-CoA + FADH2 (R03857, EC 1.3.8.7, 1.3.8.8). Catalysed by acyl-CoA dehydrogenase: ABSY19_00235, ABSY19_10820, ABSY19_12240, ABSY19_17455, ABSY19_18330, ABSY19_20855, ABSY19_20860, ABSY19_20930, ABSY19_21020, ABSY19_21065, ABSY19_21315, ABSY19_21355, ABSY19_21415, ABSY19_21475, ABSY19_22475, ABSY19_23370, ABSY19_27675; long-chain-acyl-CoA dehydrogenase: ABSY19_00285, ABSY19_01225, ABSY19_20885.
(10) 2-trans-Dodecenoyl-CoA <=> (S)-3-Hydroxydodecanoyl-CoA. (S)-3-Hydroxydodecanoyl-CoA <=> 2-trans-Dodecenoyl-CoA + H2O (R04170, EC 4.2.1.17). Catalysed by enoyl-CoA hydratase: ABSY19_00445, ABSY19_12195, ABSY19_17970, ABSY19_18980; 3-hydroxyacyl-CoA dehydrogenase / enoyl-CoA hydratase / 3-hydroxybutyryl-CoA epimerase: ABSY19_00250, ABSY19_01235, ABSY19_20875.
(11) (S)-3-Hydroxydodecanoyl-CoA <=> 3-Oxododecanoyl-CoA. (S)-3-Hydroxydodecanoyl-CoA + NAD+ <=> 3-Oxododecanoyl-CoA + NADH + H+ (R04741, EC 1.1.1.35). Catalysed by 3-hydroxyacyl-CoA dehydrogenase / enoyl-CoA hydratase / 3-hydroxybutyryl-CoA epimerase: ABSY19_00250, ABSY19_01235, ABSY19_20875; 3-hydroxyacyl-CoA dehydrogenase: ABSY19_17890, ABSY19_28100.
(12) 3-Oxododecanoyl-CoA <=> Decanoyl-CoA + Acetyl-CoA. Decanoyl-CoA + Acetyl-CoA <=> CoA + 3-Oxododecanoyl-CoA (R04742, EC 2.3.1.16). Catalysed by acetyl-CoA acyltransferase: ABSY19_17895, ABSY19_23355, ABSY19_28105.
(13) Decanoyl-CoA => trans-Dec-2-enoyl-CoA. Decanoyl-CoA + FAD <=> trans-Dec-2-enoyl-CoA + FADH2 (R04754, EC 1.3.8.7, 1.3.8.8). Catalysed by acyl-CoA dehydrogenase: ABSY19_00235, ABSY19_10820, ABSY19_12240, ABSY19_17455, ABSY19_18330, ABSY19_20855, ABSY19_20860, ABSY19_20930, ABSY19_21020, ABSY19_21065, ABSY19_21315, ABSY19_21355, ABSY19_21415, ABSY19_21475, ABSY19_22475, ABSY19_23370, ABSY19_27675; long-chain-acyl-CoA dehydrogenase: ABSY19_00285, ABSY19_01225, ABSY19_20885.
(14) trans-Dec-2-enoyl-CoA <=> (S)-Hydroxydecanoyl-CoA. (S)-Hydroxydecanoyl-CoA <=> trans-Dec-2-enoyl-CoA + H2O (R04744, EC 4.2.1.17). Catalysed by enoyl-CoA hydratase: ABSY19_00445, ABSY19_12195, ABSY19_17970, ABSY19_18980; 3-hydroxyacyl-CoA dehydrogenase / enoyl-CoA hydratase / 3-hydroxybutyryl-CoA epimerase: ABSY19_00250, ABSY19_01235, ABSY19_20875.
(15) (S)-Hydroxydecanoyl-CoA <=> 3-Oxodecanoyl-CoA. (S)-Hydroxydecanoyl-CoA + NAD+ <=> 3-Oxodecanoyl-CoA + NADH + H+ (R04743, EC 1.1.1.35). Catalysed by 3-hydroxyacyl-CoA dehydrogenase: ABSY19_17890, ABSY19_28100.
(16) 3-Oxodecanoyl-CoA <=> Octanoyl-CoA + Acetyl-CoA. Octanoyl-CoA + Acetyl-CoA <=> CoA + 3-Oxodecanoyl-CoA (R03778, EC 2.3.1.16). Catalysed by acetyl-CoA acyltransferase: ABSY19_17895, ABSY19_23355, ABSY19_28105.
(17) Octanoyl-CoA => trans-Oct-2-enoyl-CoA. Octanoyl-CoA + FAD <=> trans-Oct-2-enoyl-CoA + FADH2 (R03777, EC 1.3.8.7, 1.3.8.8). Catalysed by acyl-CoA dehydrogenase: ABSY19_00235, ABSY19_10820, ABSY19_12240, ABSY19_17455, ABSY19_18330, ABSY19_20855, ABSY19_20860, ABSY19_20930, ABSY19_21020, ABSY19_21065, ABSY19_21315, ABSY19_21355, ABSY19_21415, ABSY19_21475, ABSY19_22475, ABSY19_23370, ABSY19_27675; long-chain-acyl-CoA dehydrogenase: ABSY19_00285, ABSY19_01225, ABSY19_20885.
(18) trans-Oct-2-enoyl-CoA <=> (S)-3-Hydroxyoctanoyl-CoA. (S)-3-Hydroxyoctanoyl-CoA <=> trans-Oct-2-enoyl-CoA + H2O (R04746, EC 4.2.1.17). Catalysed by enoyl-CoA hydratase: ABSY19_00445, ABSY19_12195, ABSY19_17970, ABSY19_18980; 3-hydroxyacyl-CoA dehydrogenase / enoyl-CoA hydratase / 3-hydroxybutyryl-CoA epimerase: ABSY19_00250, ABSY19_01235, ABSY19_20875.
(19) (S)-3-Hydroxyoctanoyl-CoA <=> 3-Oxooctanoyl-CoA. (S)-3-Hydroxyoctanoyl-CoA + NAD+ <=> 3-Oxooctanoyl-CoA + NADH + H+ (R04745, EC 1.1.1.35). Catalysed by 3-hydroxyacyl-CoA dehydrogenase / enoyl-CoA hydratase / 3-hydroxybutyryl-CoA epimerase: ABSY19_00250, ABSY19_01235, ABSY19_20875; 3-hydroxyacyl-CoA dehydrogenase: ABSY19_17890, ABSY19_28100.
(20) 3-Oxooctanoyl-CoA <=> Hexanoyl-CoA + Acetyl-CoA. Hexanoyl-CoA + Acetyl-CoA <=> CoA + 3-Oxooctanoyl-CoA (R04747, EC 2.3.1.16). Catalysed by acetyl-CoA acyltransferase: ABSY19_17895, ABSY19_23355, ABSY19_28105.
(21) Hexanoyl-CoA => trans-Hex-2-enoyl-CoA. Hexanoyl-CoA + FAD <=> trans-Hex-2-enoyl-CoA + FADH2 (R04751, EC 1.3.8.1, 1.3.8.7, 1.3.8.8). Catalysed by butyryl-CoA dehydrogenase: ABSY19_10860, ABSY19_12120; acyl-CoA dehydrogenase: ABSY19_00235, ABSY19_10820, ABSY19_12240, ABSY19_17455, ABSY19_18330, ABSY19_20855, ABSY19_20860, ABSY19_20930, ABSY19_21020, ABSY19_21065, ABSY19_21315, ABSY19_21355, ABSY19_21415, ABSY19_21475, ABSY19_22475, ABSY19_23370, ABSY19_27675; long-chain-acyl-CoA dehydrogenase: ABSY19_00285, ABSY19_01225, ABSY19_20885.
(22) trans-Hex-2-enoyl-CoA <=> (S)-Hydroxyhexanoyl-CoA. (S)-Hydroxyhexanoyl-CoA <=> trans-Hex-2-enoyl-CoA + H2O (R04749, EC 4.2.1.17). Catalysed by enoyl-CoA hydratase: ABSY19_00445, ABSY19_12195, ABSY19_17970, ABSY19_18980; 3-hydroxyacyl-CoA dehydrogenase / enoyl-CoA hydratase / 3-hydroxybutyryl-CoA epimerase: ABSY19_00250, ABSY19_01235, ABSY19_20875.
(23) (S)-Hydroxyhexanoyl-CoA <=> 3-Oxohexanoyl-CoA. (S)-Hydroxyhexanoyl-CoA + NAD+ <=> 3-Oxohexanoyl-CoA + NADH + H+ (R04748, EC 1.1.1.35). Catalysed by 3-hydroxyacyl-CoA dehydrogenase / enoyl-CoA hydratase / 3-hydroxybutyryl-CoA epimerase: ABSY19_00250, ABSY19_01235, ABSY19_20875; 3-hydroxyacyl-CoA dehydrogenase: ABSY19_17890, ABSY19_28100.
(24) 3-Oxohexanoyl-CoA <=> Butanoyl-CoA + Acetyl-CoA. Acetyl-CoA + Butanoyl-CoA <=> CoA + 3-Oxohexanoyl-CoA (R01177, EC 2.3.1.16, 2.3.1.9). Catalysed by acetyl-CoA C-acetyltransferase: ABSY19_00255, ABSY19_00455, ABSY19_01085, ABSY19_01230, ABSY19_10870, ABSY19_20880, bktB (ABSY19_22960), ABSY19_24500, ABSY19_24660; acetyl-CoA acyltransferase: ABSY19_17895, ABSY19_23355, ABSY19_28105.
(25) Butanoyl-CoA <=> Crotonoyl-CoA. Butanoyl-CoA + FAD <=> FADH2 + Crotonoyl-CoA (R01175, EC 1.3.8.1, 1.3.8.7). Catalysed by butyryl-CoA dehydrogenase: ABSY19_10860, ABSY19_12120; acyl-CoA dehydrogenase: ABSY19_00235, ABSY19_10820, ABSY19_12240, ABSY19_17455, ABSY19_18330, ABSY19_20855, ABSY19_20860, ABSY19_20930, ABSY19_21020, ABSY19_21065, ABSY19_21315, ABSY19_21355, ABSY19_21415, ABSY19_21475, ABSY19_22475, ABSY19_23370, ABSY19_27675.
(26) Crotonoyl-CoA <=> (S)-3-Hydroxybutanoyl-CoA. (S)-3-Hydroxybutanoyl-CoA <=> Crotonoyl-CoA + H2O (R03026, EC 4.2.1.17). Catalysed by enoyl-CoA hydratase: ABSY19_00445, ABSY19_12195, ABSY19_17970, ABSY19_18980; 3-hydroxyacyl-CoA dehydrogenase / enoyl-CoA hydratase / 3-hydroxybutyryl-CoA epimerase: ABSY19_00250, ABSY19_01235, ABSY19_20875.
(27) (S)-3-Hydroxybutanoyl-CoA <=> Acetoacetyl-CoA. (S)-3-Hydroxybutanoyl-CoA + NAD+ <=> Acetoacetyl-CoA + NADH + H+ (R01975, EC 1.1.1.35). Catalysed by 3-hydroxyacyl-CoA dehydrogenase / enoyl-CoA hydratase / 3-hydroxybutyryl-CoA epimerase: ABSY19_00250, ABSY19_01235, ABSY19_20875; 3-hydroxyacyl-CoA dehydrogenase: ABSY19_17890, ABSY19_28100.
(28) Acetoacetyl-CoA <=> Acetyl-CoA. 2 Acetyl-CoA <=> CoA + Acetoacetyl-CoA (R00238, EC 2.3.1.16, 2.3.1.9). Catalysed by acetyl-CoA C-acetyltransferase: ABSY19_00255, ABSY19_00455, ABSY19_01085, ABSY19_01230, ABSY19_10870, ABSY19_20880, bktB, ABSY19_24500, ABSY19_24660; acetyl-CoA acyltransferase: ABSY19_17895, ABSY19_23355, ABSY19_28105.

## Fatty acid biosynthesis, initiation (module M00082, complete in this genome)
(1) Acetyl-CoA => Malonyl-CoA. ATP + Acetyl-CoA + HCO3- <=> ADP + Orthophosphate + Malonyl-CoA (R00742, EC 6.4.1.2). Catalysed by acetyl-CoA carboxylase, biotin carboxylase subunit: ABSY19_05710, accC (ABSY19_18830); acetyl-CoA carboxylase carboxyl transferase subunit alpha: ABSY19_02730; acetyl-CoA carboxylase carboxyl transferase subunit beta: accD (ABSY19_22150); acetyl-CoA carboxylase biotin carboxyl carrier protein: accB (ABSY19_18825); acetyl-CoA/propionyl-CoA/long-chain acyl-CoA carboxylase, biotin carboxylase, biotin carboxyl carrier protein: ABSY19_21205.
(2) Malonyl-CoA => Malonyl-[acyl-carrier protein]. Malonyl-CoA + Acyl-carrier protein <=> CoA + Malonyl-[acyl-carrier protein] (R01626, EC 2.3.1.39). Catalysed by [acyl-carrier-protein] S-malonyltransferase: fabD (ABSY19_22050).
(3) From the substrate of step 1: Acetyl-CoA => Acetyl-[acyl-carrier protein]. Reaction R01624. No gene is listed for this step.
(4) Acetyl-[acyl-carrier protein] + Malonyl-[acyl-carrier protein] => Acetoacetyl-[acp]. Reaction R04355 (ABSY19_11840, ABSY19_11900, fabF), as in step 1 of module M00083.
- Alternative to steps 3-4: Acetyl-CoA + Malonyl-[acyl-carrier protein] => Acetoacetyl-[acp]. Acetyl-CoA + Malonyl-[acyl-carrier protein] <=> Acetoacetyl-[acp] + CoA + CO2 (R10707, EC 2.3.1.180). Catalysed by 3-oxoacyl-[acyl-carrier-protein] synthase III: ABSY19_07005, ABSY19_22045.

## Further reactions
- Hexadecanoic acid => Palmitoyl-CoA. ATP + Hexadecanoic acid + CoA <=> AMP + Palmitoyl-CoA + Diphosphate (R01280, EC 6.2.1.3). Catalysed by long-chain-fatty-acid---CoA ligase: ABSY19_00305, ABSY19_00345, ABSY19_00370, ABSY19_03350, ABSY19_07225, ABSY19_10985, ABSY19_15775, ABSY19_17520, ABSY19_18445, ABSY19_20905, ABSY19_21150, ABSY19_21230, ABSY19_21300, ABSY19_22460, ABSY19_28255.
- Hexadecanoyl-[acp] => 3-Oxostearoyl-[acp]. Hexadecanoyl-[acp] + Malonyl-[acyl-carrier protein] <=> 3-Oxostearoyl-[acp] + Acyl-carrier protein + CO2 (R07762, EC 2.3.1.179, 2.3.1.41). Catalysed by 3-oxoacyl-[acyl-carrier-protein] synthase I: ABSY19_11840; 3-oxoacyl-[acyl-carrier-protein] synthase II: ABSY19_11900, fabF.
- 3-Oxostearoyl-[acp] => (3R)-3-Hydroxyoctadecanoyl-[acyl-carrier protein]. 3-Oxostearoyl-[acp] + NADPH + H+ <=> (3R)-3-Hydroxyoctadecanoyl-[acyl-carrier protein] + NADP+ (R07763, EC 1.1.1.100). Catalysed by 3-oxoacyl-[acyl-carrier protein] reductase: fabG, ABSY19_04315, ABSY19_05050, ABSY19_09885, ABSY19_11530, ABSY19_16260, ABSY19_19755, ABSY19_21090, ABSY19_21455, ABSY19_22480, ABSY19_23400, ABSY19_24280.
- (3R)-3-Hydroxyoctadecanoyl-[acyl-carrier protein] => (2E)-Octadecenoyl-[acp]. (3R)-3-Hydroxyoctadecanoyl-[acyl-carrier protein] <=> (2E)-Octadecenoyl-[acp] + H2O (R07764, EC 2.3.1.-, 4.2.1.-). Catalysed by 3-hydroxyacyl-[acyl-carrier-protein] dehydratase: fabZ.
- (2E)-Octadecenoyl-[acp] => Octadecanoyl-[acyl-carrier protein]. (2E)-Octadecenoyl-[acp] + NADH + H+ <=> Octadecanoyl-[acyl-carrier protein] + NAD+ (R07765, EC 1.3.1.9). Catalysed by enoyl-[acyl-carrier protein] reductase I: fabI.
- Links Stearoyl-CoA and Oleoyl-CoA. Stearoyl-CoA + 2 Ferrocytochrome b5 + Oxygen + 2 H+ <=> Oleoyl-CoA + 2 Ferricytochrome b5 + 2 H2O (R02222, EC 1.14.19.1). Catalysed by stearoyl-CoA desaturase (Delta-9 desaturase): ABSY19_19915.

## Modules complete in this genome
- beta-Oxidation, acyl-CoA synthesis (M00086)
- Fatty acid biosynthesis, initiation (M00082)
- Fatty acid biosynthesis, elongation (M00083)
- beta-Oxidation (M00087)
